Pyrimidine metabolism in an organism or community that the file does not name
Subsystem of L_ruminis (behzadk/ParaGEM), a genome-scale metabolic model of an organism or community that the file does not name. It holds 4 reactions and 2 genes.
The model file names no subsystems; reactions are grouped by the subsystem or pathway that their identifiers have in BiGG, VMH, KEGG or MetaCyc, so a group may be only a fragment of its pathway.

1. DCMP deaminase, EC 3.5.4.12
   DCMP + H+ + H2O <-> DUMP + Ammonium  (cytosol)
   Genes: KRM82181_1

2. DCTP deaminase, EC 3.5.4.13
   CTP + H+ + H2O -> Ammonium + UTP  (cytosol)

3. ITP:cytidine 5'-phosphotransferase, EC 2.7.1.48
   Cytidine + ITP -> CMP + H+ + IDP  (cytosol)
   Genes: KRM83663_1

4. Uridine kinase (ITP:Uridine), EC 2.7.1.48
   ITP + Uridine -> H+ + IDP + UMP  (cytosol)
   Genes: KRM83663_1